Cardiolipin Biosynthesis CL(a-13:0/i-21:0/18:2(9Z,11Z)/i-20:0) (SMP0048169, PW049075)

Organism: Homo sapiens
Category: Disease

Description
Cardiolipin (CL) is an important component of the inner mitochondrial membrane where it constitutes about 20% of the total lipid composition. It is essential for the optimal function of numerous enzymes that are involved in mitochondrial energy metabolism. (Wikipedia) Cardiolipin biosynthesis occurs mainly in the mitochondria, but there also exists an alternative synthesis route for CDP-diacylglycerol that takes place in the endoplasmic reticulum. This second route may supplement this pathway. All membrane-localized enzymes are coloured dark green in the image. First, dihydroxyacetone phosphate (or glycerone phosphate) from glycolysis is used by the cytosolic enzyme glycerol-3-phosphate dehydrogenase [NAD(+)] to synthesize sn-glycerol 3-phosphate. Second, the mitochondrial outer membrane enzyme glycerol-3-phosphate acyltransferase esterifies an acyl-group to the sn-1 position of sn-glycerol 3-phosphate to form 1-acyl-sn-glycerol 3-phosphate (lysophosphatidic acid or LPA). Third, the enzyme 1-acyl-sn-glycerol-3-phosphate acyltransferase converts LPA into phosphatidic acid (PA or 1,2-diacyl-sn-glycerol 3-phosphate) by esterifying an acyl-group to the sn-2 position of the glycerol backbone. PA is then transferred to the inner mitochondrial membrane to continue cardiolipin synthesis. Fourth, magnesium-dependent phosphatidate cytidylyltransferase catalyzes the conversion of PA into CDP-diacylglycerol. Fifth, CDP-diacylglycerol--glycerol-3-phosphate 3-phosphatidyltransferase synthesizes phosphatidylglycerophosphate (PGP). Sixth, phosphatidylglycerophosphatase and protein-tyrosine phosphatase dephosphorylates PGP to form phosphatidylglycerol (PG). Last, cardiolipin synthase catalyzes the synthesis of cardiolipin by transferring a phosphatidyl group from a second CDP-diacylglycerol to PG. It requires a divalent metal cation cofactor. Newly synthesized cardiolipins undergo remodeling, a process carried out by the enzyme tafazzin. A mutated tafazzin gene disrupts this post-synthetic remodeling and causes Barth syndrome (BTHS), an X-linked human disease (PMID: 16973164). BTHS patients seem to lack acyl specificity and consequently, many potential cardiolipin species can exist (PMID: 16226238).

Steps
1. NADH + Dihydroxyacetone phosphate + Hydrogen Ion => NAD + Glycerol 3-phosphate; enzyme: Glycerol-3-phosphate dehydrogenase [NAD(+)], cytoplasmic (GPD1)
2. Anteisotridecanoyl-CoA + Glycerol 3-phosphate => Coenzyme A + LPA(a-13:0/0:0); enzyme: Glycerol-3-phosphate acyltransferase 1, mitochondrial (GPAM)
3. Isoheneicosanoyl-CoA + LPA(a-13:0/0:0) => Coenzyme A + PA(a-13:0/i-21:0); enzyme: 1-acyl-sn-glycerol-3-phosphate acyltransferase epsilon (AGPAT5)
4. Cytidine triphosphate + PA(a-13:0/i-21:0) => CDP-DG(a-13:0/i-21:0) + Pyrophosphate; enzyme: Phosphatidate cytidylyltransferase 2 (CDS2); EC 2.7.7.41
5. CDP-DG(a-13:0/i-21:0) + Glycerol 3-phosphate => Cytidine monophosphate + PGP(a-13:0/i-21:0); enzyme: CDP-diacylglycerol--glycerol-3-phosphate 3-phosphatidyltransferase, mitochondrial (PGS1); EC 2.7.8.5
6. PGP(a-13:0/i-21:0) + Water => PG(a-13:0/i-21:0) + Phosphate; enzyme: Phosphatidylglycerophosphatase and protein-tyrosine phosphatase 1 (PTPMT1)
7. PG(a-13:0/i-21:0) + CDP-DG(18:2(9Z,11Z)/i-20:0) => Cytidine monophosphate + CL(a-13:0/i-21:0/18:2(9Z,11Z)/i-20:0); enzyme: Cardiolipin synthase (CRLS1)

Linked pathways
Glycolysis via Dihydroxyacetone phosphate

Proteins
Phosphatidate cytidylyltransferase 2 (CDS2, O95674); Cardiolipin synthase (CRLS1, Q9UJA2); CDP-diacylglycerol--glycerol-3-phosphate 3-phosphatidyltransferase, mitochondrial (PGS1, Q32NB8); Glycerol-3-phosphate acyltransferase 1, mitochondrial (GPAM, Q9HCL2); Glycerol-3-phosphate dehydrogenase [NAD(+)], cytoplasmic (GPD1, P21695); Phosphatidylglycerophosphatase and protein-tyrosine phosphatase 1 (PTPMT1, Q8WUK0); 1-acyl-sn-glycerol-3-phosphate acyltransferase epsilon (AGPAT5, Q9NUQ2)

Metabolites
Anteisotridecanoyl-CoA; CDP-DG(18:2(9Z,11Z)/i-20:0); CDP-DG(a-13:0/i-21:0); CL(a-13:0/i-21:0/18:2(9Z,11Z)/i-20:0); Coenzyme A; Cytidine monophosphate; Cytidine triphosphate; Dihydroxyacetone phosphate; Glycerol 3-phosphate; Hydrogen Ion; Isoheneicosanoyl-CoA; LPA(a-13:0/0:0); NAD; NADH; PA(a-13:0/i-21:0); PG(a-13:0/i-21:0); PGP(a-13:0/i-21:0); Phosphate; Pyrophosphate; Water

References
PMID 16678169, PMID 21173190, PMID 22409430, PMID 18238778, PMID 16460752, PMID 24549054, PMID 7772607, PMID 14702039, PMID 17974005